AGORA2 Blautia wexlerae DSM 19850: Pentose and glucuronate interconversions
Organism: Blautia wexlerae DSM 19850
10 reactions and 14 genes.

- L-arabinitol + NADP+ ⇌ L-arabinose + H+ + NADPH in the cytosol. L-arabinitol:NADP oxidoreductase (EC 1.1.1.21), encoded by g.207068.CDS.666.
- L-arabinose ⇌ L-Ribulose in the cytosol. L-arabinose isomerase (EC 5.3.1.4), encoded by g.207068.CDS.3616.
- D-ribose ⇌ D-ribulose in the cytosol. D ribose aldose ketose isomerase, encoded by g.207068.CDS.2377.
- H+ + (R)-lactaldehyde + NADH ⇌ (R)-propane-1,2-diol + NAD+ in the cytosol. lacaldehyde reductase (R-propane-1,2-diol forming) (EC 1.1.1.77), encoded by g.207068.CDS.1408.
- D-Mannonate + NAD+ ⇌ D-Fructuronate + H+ + NADH in the cytosol. Mannonate oxidoreductase (EC 1.1.1.57), encoded by g.207068.CDS.2727.
- L-Ribulose 5-phosphate ⇌ L-Xylulose 5-phosphate in the cytosol. L-ribulose-5-phosphate 3-epimerase (EC 5.1.3.22, 5.-.-.-), encoded by g.207068.CDS.2943.
- L-Ribulose 5-phosphate ⇌ D-xylulose 5-phosphate(2-) in the cytosol. L-ribulose-phosphate 4-epimerase (EC 5.1.3.4), encoded by (g.207068.CDS.2694 or g.207068.CDS.2654 or g.207068.CDS.1881) or g.207068.CDS.2557.
- ATP + L-xylulose ⇌ ADP + H+ + L-Xylulose 1-phosphate in the cytosol. Rhamnulokinase (EC 2.7.1.5), encoded by g.207068.CDS.3746 or g.207068.CDS.549 or g.207068.CDS.863.
- H2O + 2 NAD+ + UDPglucose ⇌ 3 H+ + 2 NADH + UDP-D-glucuronate in the cytosol. UDPglucoseNAD+ oxidoreductase (EC 1.1.1.22), no gene assigned.
- aldehydo-D-xylose ⇌ D-xylulose in the cytosol. xylose isomerase (EC 5.3.1.5), encoded by g.207068.CDS.2074.